A KEGG organism pathway
Organism: Fructilactobacillus ixorae (Prokaryotes > Bacteria > Bacilli > Fructilactobacillus)
Derived from the reference map by orthology, which does not show that the pathway is active here.

[Reaction sequence 1]
1) Acetyl-[acyl-carrier protein] + Malonyl-[acyl-carrier protein] => Acetoacetyl-[acp]. Acetyl-[acyl-carrier protein] + Malonyl-[acyl-carrier protein] <=> Acetoacetyl-[acp] + CO2 + Acyl-carrier protein (R04355, EC 2.3.1.179). Catalysed by 3-oxoacyl-[acyl-carrier-protein] synthase II: fabF (M8332_00805).
2) Acetoacetyl-[acp] => (3R)-3-Hydroxybutanoyl-[acyl-carrier protein]. (3R)-3-Hydroxybutanoyl-[acyl-carrier protein] + NADP+ <=> Acetoacetyl-[acp] + NADPH + H+ (R04533, EC 1.1.1.100). Catalysed by 3-oxoacyl-[acyl-carrier protein] reductase: M8332_00800.
3) (3R)-3-Hydroxybutanoyl-[acyl-carrier protein] => But-2-enoyl-[acyl-carrier protein]. (3R)-3-Hydroxybutanoyl-[acyl-carrier protein] <=> But-2-enoyl-[acyl-carrier protein] + H2O (R04428, EC 4.2.1.59). Catalysed by 3-hydroxyacyl-[acyl-carrier-protein] dehydratase: fabZ (M8332_00780), M8332_00815.
4) But-2-enoyl-[acyl-carrier protein] => Butyryl-[acp]. Butyryl-[acp] + NAD+ <=> But-2-enoyl-[acyl-carrier protein] + NADH + H+ (R04429, EC 1.3.1.9). Catalysed by enoyl-[acyl-carrier protein] reductase I: fabI (M8332_00835); enoyl-[acyl-carrier protein] reductase II: M8332_05495. Alternatively: Butyryl-[acp] + NADP+ <=> But-2-enoyl-[acyl-carrier protein] + NADPH + H+ (R04430, EC 1.3.1.10). Catalysed by enoyl-[acyl-carrier protein] reductase I: fabI.
5) Butyryl-[acp] + Malonyl-[acyl-carrier protein] => 3-Oxohexanoyl-[acp]. Butyryl-[acp] + Malonyl-[acyl-carrier protein] <=> 3-Oxohexanoyl-[acp] + CO2 + Acyl-carrier protein (R04952, EC 2.3.1.179). Catalysed by 3-oxoacyl-[acyl-carrier-protein] synthase II: fabF.
6) 3-Oxohexanoyl-[acp] => (3R)-3-Hydroxyhexanoyl-[acyl-carrier protein]. (3R)-3-Hydroxyhexanoyl-[acyl-carrier protein] + NADP+ <=> 3-Oxohexanoyl-[acp] + NADPH + H+ (R04953, EC 1.1.1.100). Catalysed by 3-oxoacyl-[acyl-carrier protein] reductase: M8332_00800.
7) (3R)-3-Hydroxyhexanoyl-[acyl-carrier protein] => trans-Hex-2-enoyl-[acp]. (3R)-3-Hydroxyhexanoyl-[acyl-carrier protein] <=> trans-Hex-2-enoyl-[acp] + H2O (R04954, EC 4.2.1.59). Catalysed by 3-hydroxyacyl-[acyl-carrier-protein] dehydratase: fabZ, M8332_00815.
8) trans-Hex-2-enoyl-[acp] => Hexanoyl-[acp]. Hexanoyl-[acp] + NAD+ <=> trans-Hex-2-enoyl-[acp] + NADH + H+ (R04955, EC 1.3.1.9). Catalysed by enoyl-[acyl-carrier protein] reductase I: fabI; enoyl-[acyl-carrier protein] reductase II: M8332_05495. Alternatively: Hexanoyl-[acp] + NADP+ <=> trans-Hex-2-enoyl-[acp] + NADPH + H+ (R04956, EC 1.3.1.10). Catalysed by enoyl-[acyl-carrier protein] reductase I: fabI.
9) Hexanoyl-[acp] + Malonyl-[acyl-carrier protein] => 3-Oxooctanoyl-[acp]. Hexanoyl-[acp] + Malonyl-[acyl-carrier protein] <=> 3-Oxooctanoyl-[acp] + CO2 + Acyl-carrier protein (R04957, EC 2.3.1.179). Catalysed by 3-oxoacyl-[acyl-carrier-protein] synthase II: fabF.
10) 3-Oxooctanoyl-[acp] => (3R)-3-Hydroxyoctanoyl-[acyl-carrier protein]. (3R)-3-Hydroxyoctanoyl-[acyl-carrier protein] + NADP+ <=> 3-Oxooctanoyl-[acp] + NADPH + H+ (R04536, EC 1.1.1.100). Catalysed by 3-oxoacyl-[acyl-carrier protein] reductase: M8332_00800.
11) (3R)-3-Hydroxyoctanoyl-[acyl-carrier protein] => trans-Oct-2-enoyl-[acp]. (3R)-3-Hydroxyoctanoyl-[acyl-carrier protein] <=> trans-Oct-2-enoyl-[acp] + H2O (R04537, EC 4.2.1.59). Catalysed by 3-hydroxyacyl-[acyl-carrier-protein] dehydratase: fabZ, M8332_00815.
12) trans-Oct-2-enoyl-[acp] => Octanoyl-[acp]. Octanoyl-[acp] + NAD+ <=> trans-Oct-2-enoyl-[acp] + NADH + H+ (R04958, EC 1.3.1.9). Catalysed by enoyl-[acyl-carrier protein] reductase I: fabI; enoyl-[acyl-carrier protein] reductase II: M8332_05495. Alternatively: Octanoyl-[acp] + NADP+ <=> trans-Oct-2-enoyl-[acp] + NADPH + H+ (R04959, EC 1.3.1.10). Catalysed by enoyl-[acyl-carrier protein] reductase I: fabI.
13) Octanoyl-[acp] + Malonyl-[acyl-carrier protein] => 3-Oxodecanoyl-[acp]. Octanoyl-[acp] + Malonyl-[acyl-carrier protein] <=> 3-Oxodecanoyl-[acp] + CO2 + Acyl-carrier protein (R04960, EC 2.3.1.179). Catalysed by 3-oxoacyl-[acyl-carrier-protein] synthase II: fabF.
14) 3-Oxodecanoyl-[acp] => (3R)-3-Hydroxydecanoyl-[acyl-carrier protein]. (3R)-3-Hydroxydecanoyl-[acyl-carrier protein] + NADP+ <=> 3-Oxodecanoyl-[acp] + NADPH (R04534, EC 1.1.1.100). Catalysed by 3-oxoacyl-[acyl-carrier protein] reductase: M8332_00800.
15) (3R)-3-Hydroxydecanoyl-[acyl-carrier protein] => trans-Dec-2-enoyl-[acp]. (3R)-3-Hydroxydecanoyl-[acyl-carrier protein] <=> trans-Dec-2-enoyl-[acp] + H2O (R04535, EC 4.2.1.59). Catalysed by 3-hydroxyacyl-[acyl-carrier-protein] dehydratase: fabZ, M8332_00815.
16) trans-Dec-2-enoyl-[acp] => Decanoyl-[acp]. Decanoyl-[acp] + NAD+ <=> trans-Dec-2-enoyl-[acp] + NADH + H+ (R04961, EC 1.3.1.9). Catalysed by enoyl-[acyl-carrier protein] reductase I: fabI; enoyl-[acyl-carrier protein] reductase II: M8332_05495. Alternatively: Decanoyl-[acp] + NADP+ <=> trans-Dec-2-enoyl-[acp] + NADPH + H+ (R04962, EC 1.3.1.10). Catalysed by enoyl-[acyl-carrier protein] reductase I: fabI.
17) Decanoyl-[acp] + Malonyl-[acyl-carrier protein] => 3-Oxododecanoyl-[acp]. Decanoyl-[acp] + Malonyl-[acyl-carrier protein] <=> 3-Oxododecanoyl-[acp] + CO2 + Acyl-carrier protein (R04963, EC 2.3.1.179). Catalysed by 3-oxoacyl-[acyl-carrier-protein] synthase II: fabF.
18) 3-Oxododecanoyl-[acp] => (3R)-3-Hydroxydodecanoyl-[acyl-carrier protein]. (3R)-3-Hydroxydodecanoyl-[acyl-carrier protein] + NADP+ <=> 3-Oxododecanoyl-[acp] + NADPH + H+ (R04964, EC 1.1.1.100). Catalysed by 3-oxoacyl-[acyl-carrier protein] reductase: M8332_00800.
19) (3R)-3-Hydroxydodecanoyl-[acyl-carrier protein] => trans-Dodec-2-enoyl-[acp]. (3R)-3-Hydroxydodecanoyl-[acyl-carrier protein] <=> trans-Dodec-2-enoyl-[acp] + H2O (R04965, EC 4.2.1.59). Catalysed by 3-hydroxyacyl-[acyl-carrier-protein] dehydratase: fabZ, M8332_00815.
20) trans-Dodec-2-enoyl-[acp] => Dodecanoyl-[acyl-carrier protein]. Dodecanoyl-[acyl-carrier protein] + NAD+ <=> trans-Dodec-2-enoyl-[acp] + NADH + H+ (R04724, EC 1.3.1.9). Catalysed by enoyl-[acyl-carrier protein] reductase I: fabI; enoyl-[acyl-carrier protein] reductase II: M8332_05495. Alternatively: Dodecanoyl-[acyl-carrier protein] + NADP+ <=> trans-Dodec-2-enoyl-[acp] + NADPH + H+ (R04725, EC 1.3.1.10). Catalysed by enoyl-[acyl-carrier protein] reductase I: fabI.
21) Dodecanoyl-[acyl-carrier protein] + Malonyl-[acyl-carrier protein] => 3-Oxotetradecanoyl-[acp]. Dodecanoyl-[acyl-carrier protein] + Malonyl-[acyl-carrier protein] <=> 3-Oxotetradecanoyl-[acp] + CO2 + Acyl-carrier protein (R04726, EC 2.3.1.179). Catalysed by 3-oxoacyl-[acyl-carrier-protein] synthase II: fabF.
22) 3-Oxotetradecanoyl-[acp] => (3R)-3-Hydroxytetradecanoyl-[acyl-carrier protein]. (3R)-3-Hydroxytetradecanoyl-[acyl-carrier protein] + NADP+ <=> 3-Oxotetradecanoyl-[acp] + NADPH + H+ (R04566, EC 1.1.1.100). Catalysed by 3-oxoacyl-[acyl-carrier protein] reductase: M8332_00800.
23) (3R)-3-Hydroxytetradecanoyl-[acyl-carrier protein] => trans-Tetradec-2-enoyl-[acp]. (3R)-3-Hydroxytetradecanoyl-[acyl-carrier protein] <=> trans-Tetradec-2-enoyl-[acp] + H2O (R04568, EC 4.2.1.59). Catalysed by 3-hydroxyacyl-[acyl-carrier-protein] dehydratase: fabZ, M8332_00815.
24) trans-Tetradec-2-enoyl-[acp] => Tetradecanoyl-[acp]. Tetradecanoyl-[acp] + NAD+ <=> trans-Tetradec-2-enoyl-[acp] + NADH + H+ (R04966, EC 1.3.1.9). Catalysed by enoyl-[acyl-carrier protein] reductase I: fabI; enoyl-[acyl-carrier protein] reductase II: M8332_05495. Alternatively: Tetradecanoyl-[acp] + NADP+ <=> trans-Tetradec-2-enoyl-[acp] + NADPH + H+ (R04967, EC 1.3.1.10). Catalysed by enoyl-[acyl-carrier protein] reductase I: fabI.
25) Tetradecanoyl-[acp] + Malonyl-[acyl-carrier protein] => 3-Oxohexadecanoyl-[acp]. Tetradecanoyl-[acp] + Malonyl-[acyl-carrier protein] <=> 3-Oxohexadecanoyl-[acp] + CO2 + Acyl-carrier protein (R04968, EC 2.3.1.179). Catalysed by 3-oxoacyl-[acyl-carrier-protein] synthase II: fabF.
26) 3-Oxohexadecanoyl-[acp] => (3R)-3-Hydroxypalmitoyl-[acyl-carrier protein]. (3R)-3-Hydroxypalmitoyl-[acyl-carrier protein] + NADP+ <=> 3-Oxohexadecanoyl-[acp] + NADPH + H+ (R04543, EC 1.1.1.100). Catalysed by 3-oxoacyl-[acyl-carrier protein] reductase: M8332_00800.
27) (3R)-3-Hydroxypalmitoyl-[acyl-carrier protein] => trans-Hexadec-2-enoyl-[acp]. (3R)-3-Hydroxypalmitoyl-[acyl-carrier protein] <=> trans-Hexadec-2-enoyl-[acp] + H2O (R04544, EC 4.2.1.59). Catalysed by 3-hydroxyacyl-[acyl-carrier-protein] dehydratase: fabZ, M8332_00815.
28) trans-Hexadec-2-enoyl-[acp] => Hexadecanoyl-[acp]. Hexadecanoyl-[acp] + NAD+ <=> trans-Hexadec-2-enoyl-[acp] + NADH + H+ (R04969, EC 1.3.1.9). Catalysed by enoyl-[acyl-carrier protein] reductase I: fabI; enoyl-[acyl-carrier protein] reductase II: M8332_05495. Alternatively: Hexadecanoyl-[acp] + NADP+ <=> trans-Hexadec-2-enoyl-[acp] + NADPH + H+ (R04970, EC 1.3.1.10). Catalysed by enoyl-[acyl-carrier protein] reductase I: fabI.

[Reaction sequence 2 (genes listed for only part of it)]
1) Acetyl-CoA => Malonyl-CoA. ATP + Acetyl-CoA + HCO3- <=> ADP + Orthophosphate + Malonyl-CoA (R00742, EC 6.4.1.2). Catalysed by acetyl-CoA carboxylase, biotin carboxylase subunit: M8332_00820; acetyl-CoA carboxylase carboxyl transferase subunit alpha: M8332_00830; acetyl-CoA carboxylase carboxyl transferase subunit beta: M8332_00825; acetyl-CoA carboxylase biotin carboxyl carrier protein: M8332_00810.
2) Malonyl-CoA => Malonyl-[acyl-carrier protein]. Malonyl-CoA + Acyl-carrier protein <=> CoA + Malonyl-[acyl-carrier protein] (R01626, EC 2.3.1.39). Catalysed by [acyl-carrier-protein] S-malonyltransferase: M8332_00795.
3) From the substrate of step 1: Acetyl-CoA => Acetyl-[acyl-carrier protein]. Reaction R01624. No gene is listed for this step.
4) Acetyl-[acyl-carrier protein] + Malonyl-[acyl-carrier protein] => Acetoacetyl-[acp]. Reaction R04355 (fabF), as in step 1 of reaction sequence 1.
* Alternative to steps 3-4: Acetyl-CoA + Malonyl-[acyl-carrier protein] => Acetoacetyl-[acp]. Acetyl-CoA + Malonyl-[acyl-carrier protein] <=> Acetoacetyl-[acp] + CoA + CO2 (R10707, EC 2.3.1.180). Catalysed by 3-oxoacyl-[acyl-carrier-protein] synthase III: M8332_00785.

[Further reactions]
* 3-Oxohexanoyl-CoA <=> Butanoyl-CoA + Acetyl-CoA. Acetyl-CoA + Butanoyl-CoA <=> CoA + 3-Oxohexanoyl-CoA (R01177, EC 2.3.1.9). Catalysed by acetyl-CoA C-acetyltransferase: M8332_06500.
* Acetoacetyl-CoA <=> Acetyl-CoA. 2 Acetyl-CoA <=> CoA + Acetoacetyl-CoA (R00238, EC 2.3.1.9). Catalysed by acetyl-CoA C-acetyltransferase: M8332_06500.
* Hexadecanoyl-[acp] => 3-Oxostearoyl-[acp]. Hexadecanoyl-[acp] + Malonyl-[acyl-carrier protein] <=> 3-Oxostearoyl-[acp] + Acyl-carrier protein + CO2 (R07762, EC 2.3.1.179). Catalysed by 3-oxoacyl-[acyl-carrier-protein] synthase II: fabF.
* 3-Oxostearoyl-[acp] => (3R)-3-Hydroxyoctadecanoyl-[acyl-carrier protein]. 3-Oxostearoyl-[acp] + NADPH + H+ <=> (3R)-3-Hydroxyoctadecanoyl-[acyl-carrier protein] + NADP+ (R07763, EC 1.1.1.100). Catalysed by 3-oxoacyl-[acyl-carrier protein] reductase: M8332_00800.
* (3R)-3-Hydroxyoctadecanoyl-[acyl-carrier protein] => (2E)-Octadecenoyl-[acp]. (3R)-3-Hydroxyoctadecanoyl-[acyl-carrier protein] <=> (2E)-Octadecenoyl-[acp] + H2O (R07764, EC 2.3.1.-, 4.2.1.-). Catalysed by 3-hydroxyacyl-[acyl-carrier-protein] dehydratase: fabZ, M8332_00815.
* (2E)-Octadecenoyl-[acp] => Octadecanoyl-[acyl-carrier protein]. (2E)-Octadecenoyl-[acp] + NADH + H+ <=> Octadecanoyl-[acyl-carrier protein] + NAD+ (R07765, EC 1.3.1.9). Catalysed by enoyl-[acyl-carrier protein] reductase I: fabI; enoyl-[acyl-carrier protein] reductase II: M8332_05495.

The pathway described above: Fatty acid metabolism - Fructilactobacillus ixorae
KEGG pathway fix01212
Class: Pathway map

[Modules complete in this genome]
* Fatty acid biosynthesis, initiation (M00082)
* Fatty acid biosynthesis, elongation (M00083)
